Lactobacillus paracasei NRIC 1981 (Tjmoutinho/Lactobacillus): Reactions with no subsystem (part 1 of 2)
Organism: Lacticaseibacillus paracasei NRIC 1981
297 reactions and 241 genes.

1. N-Acyl-L-aspartate amidohydrolase (rxn00390_c), EC 3.5.1.15
   H2O + N-Acyl-L-aspartate ⇌ L-Aspartate + Carboxylic acid  (cytosol)
   Genes: 1435040_._3_._peg_._1379

2. aminopeptidase (rxn12637_c), EC 3.4.13.18
   H2O + gly-asp-L ⇌ Glycine + L-Aspartate  (cytosol)
   Genes: 1435040_._3_._peg_._2076 or (1435040_._3_._peg_._2746 or 1435040_._3_._peg_._889)

3. Gly-Phe aminopeptidase (rxn12846_c), EC 3.4.11.2
   H2O + Gly-Phe ⇌ Glycine + L-Phenylalanine  (cytosol)
   Genes: 1435040_._3_._peg_._2076 or (1435040_._3_._peg_._2746 or 1435040_._3_._peg_._889)

4. aminopeptidase (rxn12641_c), EC 3.4.13.18
   H2O + L-alanylglycine ⇌ Glycine + L-Alanine  (cytosol)
   Genes: 1435040_._3_._peg_._2076 or (1435040_._3_._peg_._2746 or 1435040_._3_._peg_._889)

5. Gly-Try aminopeptidase (rxn12847_c), EC 3.4.11.2
   H2O + Gly-Tyr ⇌ Glycine + L-Tyrosine  (cytosol)
   Genes: 1435040_._3_._peg_._2076 or (1435040_._3_._peg_._2746 or 1435040_._3_._peg_._889)

6. aminopeptidase (rxn12646_c), EC 3.4.13.18
   H2O + Gly-Gln ⇌ Glycine + L-Glutamine  (cytosol)
   Genes: 1435040_._3_._peg_._2076 or (1435040_._3_._peg_._2746 or 1435040_._3_._peg_._889)

7. Gly-Cys aminopeptidase (rxn12844_c), EC 3.4.11.2
   H2O + Gly-Cys ⇌ Glycine + L-Cysteine  (cytosol)
   Genes: 1435040_._3_._peg_._2076 or (1435040_._3_._peg_._2746 or 1435040_._3_._peg_._889)

8. methionyl aminopeptidase (rxn12634_c)
   H2O + gly-glu-L ⇌ L-Glutamate + Glycine  (cytosol)
   Genes: 1435040_._3_._peg_._2076 or (1435040_._3_._peg_._2746 or 1435040_._3_._peg_._889)

9. 10-Formyltetrahydrofolate:L-glutamate ligase (ADP-forming) (rxn01210_c), EC 6.3.2.12, 6.3.2.17
   ATP + L-Glutamate + 10-Formyltetrahydrofolate → ADP + Phosphate + H+ + 10-Formyl-THF-L-glutamate  (cytosol)
   Genes: 1435040_._3_._peg_._521 and 1435040_._3_._peg_._521

10. methionyl aminopeptidase (rxn12640_c)
   H2O + ala-L-glu-L ⇌ L-Glutamate + L-Alanine  (cytosol)
   Genes: 1435040_._3_._peg_._2076 or (1435040_._3_._peg_._2746 or 1435040_._3_._peg_._889)

11. 4-Hydroxy-L-glutamate:2-oxoglutarate aminotransferase (rxn02339_c), EC 2.6.1.23
   2-Oxoglutarate + 4-Hydroxy-L-glutamate ⇌ L-Glutamate + 4-Hydroxy-2-oxoglutarate  (cytosol)
   Genes: 1435040_._3_._peg_._1049 or 1435040_._3_._peg_._2747

12. ATP:L-glutamate 1-phosphotransferase (rxn00181_c), EC 2.7.2.13
   ATP + L-Glutamate + H+ ⇌ ADP + L-Glutamyl 1-phosphate  (cytosol)
   Genes: 1435040_._3_._peg_._2185

13. GramPositiveBiomass auto biomass (bio1)
   41.2914 ATP + 0.00793966 NAD + 0.00793966 NADP + 0.00793966 CoA + 0.00793966 FAD + 0.00793966 Pyridoxal phosphate + 0.00793966 S-Adenosyl-L-methionine + 0.261005 L-Glutamate + 0.00793966 Heme + 0.00793966 Mn2+ + 0.409331 Glycine + 0.00793966 Zn2+ + 0.267561 L-Alanine + 0.0424026 GTP + 0.323695 L-Lysine + 0.148326 L-Aspartate + 0.00793966 GSH + 0.00793966 Sulfate + 0.193398 L-Arginine + 0.0261242 CTP + 0.261005 L-Glutamine + 0.216753 L-Serine + 0.00793966 TPP + 0.00793966 Cu2+ + 0.113498 L-Methionine + 0.0282247 UTP + 0.00793966 Ca2+ + 0.0544956 L-Tryptophan + 0.176189 L-Phenylalanine + 41.257 H+ + 0.11104 L-Tyrosine + 0.056954 L-Cysteine + 0.00793966 Tetrahydrofolate + 0.00793966 Cl- + 0.34746 L-Leucine + 0.0144504 dATP + 0.00793966 Putrescine + 0.0819482 L-Histidine + 0.161028 L-Proline + 0.148326 L-Asparagine + 0.00793966 Co2+ + 0.307716 L-Valine + 0.186842 L-Threonine + 0.00793966 Calomide + 0.00793966 10-Formyltetrahydrofolate + 0.00793966 K+ + 0.00793966 Riboflavin + 0.0124241 dGTP + 0.00793966 Mg + 0.00793966 Spermidine + 0.270429 L-Isoleucine + 0.00793966 5-Methyltetrahydrofolate + 0.0124241 dCTP + 0.0144504 TTP + 0.00793966 Siroheme + 0.00180606 Bactoprenyl diphosphate + 0.00793966 Fe2+ + 0.00793966 fe3 + 0.00180606 tcam + 0.00793966 ACP + 0.00793966 2-Demethylmenaquinone 8 + 0.00793966 Menaquinone 8 + 0.00858713 phosphatidylethanolamine dioctadecanoyl + 0.00858713 Phosphatidylglycerol dioctadecanoyl + 0.00793966 Ubiquinone-8 + 0.00180606 Peptidoglycan polymer (n subunits) + 0.00180606 glycerol teichoic acid (n=45), linked, unsubstituted + 0.00180606 glycerol teichoic acid (n=45), linked, D-ala substituted + 0.00180606 glycerol teichoic acid (n=45), linked, glucose substituted + 0.00858713 Diisoheptadecanoylphosphatidylethanolamine + 0.00858713 Dianteisoheptadecanoylphosphatidylethanolamine + 0.00858713 Diisoheptadecanoylphosphatidylglycerol + 0.00858713 Dianteisoheptadecanoylphosphatidylglycerol + 0.00180606 Stearoyllipoteichoic acid (n=24), linked, unsubstituted + 0.00180606 Isoheptadecanoyllipoteichoic acid (n=24), linked, unsubstituted + 0.00180606 Anteisoheptadecanoyllipoteichoic acid (n=24), linked, unsubstituted + 0.00180606 Stearoyllipoteichoic acid (n=24), linked, glucose substituted + 0.00180606 Isoheptadecanoyllipoteichoic acid (n=24), linked, glucose substituted + 0.00180606 Anteisoheptadecanoyllipoteichoic acid (n=24), linked, glucose substituted + 0.00180606 Stearoyllipoteichoic acid (n=24), linked, N-acetyl-D-glucosamine + 0.00180606 Isoheptadecanoyllipoteichoic acid (n=24), linked, N-acetyl-D-glucosamine + 0.00180606 Anteisoheptadecanoyllipoteichoic acid (n=24), linked, N-acetyl-D-glucosamine + 0.00180606 Stearoyllipoteichoic acid (n=24), linked, D-alanine substituted + 0.00180606 Isoheptadecanoyllipoteichoic acid (n=24), linked, D-alanine substituted + 0.00180606 Anteisoheptadecanoyllipoteichoic acid (n=24), linked, D-alanine substituted + 0.00858713 Stearoylcardiolipin (B. subtilis) + 0.00858713 Isoheptadecanoylcardiolipin (B. subtilis) + 0.00858713 Anteisoheptadecanoylcardiolipin (B. subtilis) + Protein biosynthesis + DNA replication + RNA transcription → 45.354 H2O + 41.257 ADP + 41.2491 Phosphate + 0.184895 PPi + 0.00793966 Dimethylbenzimidazole + 0.00793966 Cobinamide + Biomass + 0.00793966 apo-ACP + 0.00722423 Peptidoglycan polymer (n-1 subunits)  (cytosol)

14. Peptidoglycan subunit synthesis (rxn10199_c)
   Undecaprenyl-diphospho-N-acetylmuramoyl--N-acetylglucosamine-L-ala-D-glu-meso-2-6-diaminopimeloyl-D-ala-D-ala + Peptidoglycan polymer (n-1 subunits) ⇌ Bactoprenyl diphosphate + Peptidoglycan polymer (n subunits)  (cytosol)
   Genes: 1435040_._3_._peg_._1056 or 1435040_._3_._peg_._1887 or 1435040_._3_._peg_._1919 or 1435040_._3_._peg_._807

15. Teichoic acid (glucose substituted) export (rxn10195_c), EC 3.6.3.40
   Prenol-45n teichoic acid-glucose substituted + Peptidoglycan polymer (n-1 subunits) → H+ + Undecaprenylphosphate + glycerol teichoic acid (n=45), linked, glucose substituted  (cytosol)

16. Teichoic acid (D-alanine substituted) export (rxn10196_c), EC 3.6.3.40
   Prenol-45n teichoic acid-alanine substituted + Peptidoglycan polymer (n-1 subunits) → H+ + Undecaprenylphosphate + glycerol teichoic acid (n=45), linked, D-ala substituted  (cytosol)

17. Teichoic acid (unsubstituted) export (rxn10194_c), EC 3.6.3.40
   Prenol-45n teichoic acid + Peptidoglycan polymer (n-1 subunits) → H+ + Undecaprenylphosphate + glycerol teichoic acid (n=45), linked, unsubstituted  (cytosol)

18. methionyl aminopeptidase (rxn12644_c)
   H2O + ala-L-Thr-L ⇌ L-Alanine + L-Threonine  (cytosol)
   Genes: 1435040_._3_._peg_._2076 or (1435040_._3_._peg_._2746 or 1435040_._3_._peg_._889)

19. aminopeptidase (rxn12639_c), EC 3.4.13.18
   H2O + Ala-Gln ⇌ L-Alanine + L-Glutamine  (cytosol)
   Genes: 1435040_._3_._peg_._2076 or (1435040_._3_._peg_._2746 or 1435040_._3_._peg_._889)

20. aminopeptidase (rxn12633_c), EC 3.4.13.18
   H2O + ala-L-asp-L ⇌ L-Alanine + L-Aspartate  (cytosol)
   Genes: 1435040_._3_._peg_._2076 or (1435040_._3_._peg_._2746 or 1435040_._3_._peg_._889)

21. aminopeptidase (rxn12642_c), EC 3.4.13.18
   H2O + Ala-His ⇌ L-Alanine + L-Histidine  (cytosol)
   Genes: 1435040_._3_._peg_._2076 or (1435040_._3_._peg_._2746 or 1435040_._3_._peg_._889)

22. methionyl aminopeptidase (rxn12636_c)
   H2O + H+ + met-L-ala-L ⇌ L-Alanine + L-Methionine  (cytosol)
   Genes: 1435040_._3_._peg_._2076 or (1435040_._3_._peg_._2746 or 1435040_._3_._peg_._889)

23. aminopeptidase (rxn12635_c), EC 3.4.13.18
   H2O + Gly-Met ⇌ Glycine + L-Methionine  (cytosol)
   Genes: 1435040_._3_._peg_._2076 or (1435040_._3_._peg_._2746 or 1435040_._3_._peg_._889)

24. Gly-Leu aminopeptidase (rxn12845_c), EC 3.4.11.2
   H2O + Gly-Leu ⇌ Glycine + L-Leucine  (cytosol)
   Genes: 1435040_._3_._peg_._2076 or (1435040_._3_._peg_._2746 or 1435040_._3_._peg_._889)

25. Glycodeoxycholate amidohydrolase (rxn03094_c), EC 3.5.1.24
   H2O + Glycodeoxycholate ⇌ Glycine + Deoxycholate  (cytosol)
   Genes: 1435040_._3_._peg_._2376 or 1435040_._3_._peg_._3357

26. methionyl aminopeptidase (rxn12645_c)
   H2O + gly-asn-L ⇌ Glycine + L-Asparagine  (cytosol)
   Genes: 1435040_._3_._peg_._2076 or (1435040_._3_._peg_._2746 or 1435040_._3_._peg_._889)

27. Taurodeoxycholate amidohydrolase (rxn03095_c), EC 3.5.1.24
   H2O + Taurodeoxycholate ⇌ Taurine + Deoxycholate  (cytosol)
   Genes: 1435040_._3_._peg_._2376 or 1435040_._3_._peg_._3357

28. N(alpha)-Benzyloxycarbonyl-L-leucine urethanehydrolase (rxn01854_c), EC 3.5.1.64
   H2O + H+ + N(alpha)-Benzyloxycarbonyl-L-leucine ⇌ CO2 + L-Leucine + Phenylcarbinol  (cytosol)
   Genes: 1435040_._3_._peg_._984

29. L-Histidinol:NAD+ oxidoreductase (rxn00859_c), EC 1.1.1.23
   H2O + 2 NAD + L-Histidinol ⇌ 2 NADH + 3 H+ + L-Histidine  (cytosol)
   Genes: 1435040_._3_._peg_._1104

30. thiazole phosphate synthesis (rxn09310_c)
   ATP + L-Tyrosine + L-Cysteine + 1-deoxy-D-xylulose5-phosphate → H2O + CO2 + PPi + AMP + L-Alanine + 2 H+ + 4-Methyl-5--2-phosphoethyl-thiazole + 4-Hydroxy-benzylalcohol  (cytosol)
   Genes: 1435040_._3_._peg_._496

31. O-Acylcarnitine acylhydrolase (rxn06062_c), EC 3.1.1.28
   H2O + O-Acylcarnitine ⇌ Carboxylic acid + H+ + Carnitine  (cytosol)
   Genes: 1435040_._3_._peg_._276

32. Acyl-CoA hydrolase (rxn05824_c), EC 3.1.2.18, 3.1.2.19, 3.1.2.20
   H2O + Acyl-CoA ⇌ CoA + Carboxylic acid + 2 H+  (cytosol)
   Genes: 1435040_._3_._peg_._2893

33. palmitoyl-lipoteichoic acid synthesis (n=24), linked, glucose substituted (rxn10298_c), EC 2.4.1.52
   24 UDP-glucose + Palmitoyllipoteichoic acid (n=24), linked, unsubstituted ⇌ 24 UDP + Palmitoyllipoteichoic acid (n=24), linked, glucose substituted  (cytosol)
   Genes: 1435040_._3_._peg_._251 or 1435040_._3_._peg_._267 or 1435040_._3_._peg_._268 or 1435040_._3_._peg_._270

34. FACOAL160(ISO) (rxn05250_c), EC 6.2.1.3
   ATP + CoA + fa6 → PPi + AMP + fa6coa  (cytosol)
   Genes: 1435040_._3_._peg_._608

35. 14-methyl-pentadecanoyl-ACP:[acyl-carrier-protein] transferase (rxn05456_c), EC 2.3.1.0
   CoA + 2 H+ + 14-methyl-pentadecanoyl-ACP ⇌ fa6coa + ACP  (cytosol)
   Genes: 1435040_._3_._peg_._1717

36. [Acyl-carrier-protein] acetyltransferase (rxn05457_c)
   CoA + Myristoyl-ACP ⇌ Myristoyl-CoA + ACP  (cytosol)
   Genes: 1435040_._3_._peg_._1717

37. stearyl-ACP:[acyl-carrier-protein] transferase (rxn05459_c), EC 2.3.1.3
   CoA + H+ + Octodecanoyl-ACP ⇌ strcoa + ACP  (cytosol)
   Genes: 1435040_._3_._peg_._1717

38. 13-methyl-tetra-decanoyl-ACP:[acyl-carrier-protein] transferase (rxn05453_c), EC 2.3.1.0
   CoA + 2 H+ + 13-methyl-tetra-decanoyl-ACP ⇌ fa3coa + ACP  (cytosol)
   Genes: 1435040_._3_._peg_._1717

39. 2-methylbutanoyl-CoA:[acyl-carrier-protein] transferase (rxn05358_c), EC 2.3.1.0
   2-Methylbutyryl-CoA + ACP ⇌ CoA + H+ + 2-methylbutyryl-ACP  (cytosol)
   Genes: 1435040_._3_._peg_._1717

40. 4-methyl-3-oxo-hexanoyl-ACP:malonyl-[acyl-carrier-protein] C-acyltransferase (decarboxylating) (rxn05359_c), EC 2.3.1.0
   Malonyl-acyl-carrierprotein- + 2-methylbutyryl-ACP → CO2 + ACP + 4-methyl-3-oxo-hexanoyl-ACP  (cytosol)
   Genes: 1435040_._3_._peg_._1715 and 1435040_._3_._peg_._1720

41. 2-methylpropionyl-CoA:[acyl-carrier-protein] transferase (rxn05408_c), EC 2.3.1.0
   Isobutyryl-CoA + ACP ⇌ CoA + H+ + isobutyryl-ACP  (cytosol)
   Genes: 1435040_._3_._peg_._1717

42. 2-methylpropionyl-ACP:malonyl-[acyl-carrier-protein] C-acyltransferase (decarboxylating) (rxn05409_c), EC 2.3.1.0
   Malonyl-acyl-carrierprotein- + isobutyryl-ACP → CO2 + ACP + 4-methyl-3-oxo-pentanoyl-ACP  (cytosol)
   Genes: 1435040_._3_._peg_._1715 and 1435040_._3_._peg_._1720

43. 14-methyl-hexa-decanoyl-ACP:[acyl-carrier-protein] transferase (rxn05452_c), EC 2.3.1.0
   CoA + 2 H+ + 14-methyl-hexa-decanoyl-ACP ⇌ fa12coa + ACP  (cytosol)
   Genes: 1435040_._3_._peg_._1717

44. anteisoheptadecanoyl-1-acylglycerol-3-phosphate O-acyltransferase (rxn10215_c), EC 2.3.1.51
   fa12coa + 1-anteisoheptadecanoyl-sn-glycerol 3-phosphate → CoA + H+ + 1,2-dianteisoheptadecanoyl-sn-glycerol 3-phosphate  (cytosol)

45. anteisoheptadecanoyl-Diacylglycerol kinase (rxn10254_c), EC 2.7.1.107
   ATP + 1,2-Dianteisoheptadecanoyl-sn-glycerol ⇌ ADP + 1,2-dianteisoheptadecanoyl-sn-glycerol 3-phosphate  (cytosol)
   Genes: 1435040_._3_._peg_._1001

46. anteisoheptadecanoyl-phosphatidate cytidylyltransferase (rxn10221_c), EC 2.7.7.41
   CTP + 1,2-dianteisoheptadecanoyl-sn-glycerol 3-phosphate ⇌ PPi + H+ + CDP-1,2-dianteisoheptadecanoylglycerol  (cytosol)
   Genes: 1435040_._3_._peg_._925

47. anteisoheptadecanoyl-CDPdiacylglycerol:sn-glycerol-3-phosphate 3-phosphatidyltransferase (rxn10260_c), EC 2.7.8.5
   Glycerol-3-phosphate + CDP-1,2-dianteisoheptadecanoylglycerol ⇌ CMP + Dianteisoheptadecanoylphosphatidylglycerophosphate  (cytosol)
   Genes: 1435040_._3_._peg_._320

48. anteisoheptadecanoyl-Phosphatidylglycerophosphate phosphohydrolase (rxn10266_c), EC 3.1.3.27
   H2O + Dianteisoheptadecanoylphosphatidylglycerophosphate → Phosphate + H+ + Dianteisoheptadecanoylphosphatidylglycerol  (cytosol)

49. anteisoheptadecanoyl-cardiolipin synthase (rxn10338_c)
   2 Dianteisoheptadecanoylphosphatidylglycerol → Glycerol + Anteisoheptadecanoylcardiolipin (B. subtilis)  (cytosol)

50. Glycerophosphodiester phosphodiesterase (Glycerophosphoglycerol) (rxn08669_c), EC 3.1.4.46
   H2O + Glycerophosphoglycerol ⇌ H+ + Glycerol-3-phosphate + Glycerol  (cytosol)
   Genes: 1435040_._3_._peg_._1329 or 1435040_._3_._peg_._1891 or 1435040_._3_._peg_._783

51. isopentadecanoyl-CDPdiacylglycerol:sn-glycerol-3-phosphate 3-phosphatidyltransferase (rxn10262_c), EC 2.7.8.5
   Glycerol-3-phosphate + CDP-1,2-diisopentadecanoylglycerol ⇌ CMP + Diisopentadecanoylphosphatidylglycerophosphate  (cytosol)
   Genes: 1435040_._3_._peg_._320

52. anteisopentadecanoyl-CDPdiacylglycerol:sn-glycerol-3-phosphate 3-phosphatidyltransferase (rxn10263_c), EC 2.7.8.5
   Glycerol-3-phosphate + CDP-1,2-dianteisopentadecanoylglycerol ⇌ CMP + Dianteisopentadecanoylphosphatidylglycerophosphate  (cytosol)
   Genes: 1435040_._3_._peg_._320

53. Phosphatidylglycerol synthase (n-C16:0) (rxn09111_c), EC 2.7.8.5
   Glycerol-3-phosphate + CDP-1,2-dihexadecanoylglycerol ⇌ CMP + Phosphatidylglycerophosphate dihexadecanoyl  (cytosol)
   Genes: 1435040_._3_._peg_._320

54. Phosphatidylglycerol synthase (n-C18:1) (rxn09114_c), EC 2.7.8.5
   Glycerol-3-phosphate + CDP-1,2-dioctadec-11-enoylglycerol ⇌ CMP + Phosphatidylglycerophosphate dioctadec-11-enoyl  (cytosol)
   Genes: 1435040_._3_._peg_._320

55. isohexadecanoyl-CDPdiacylglycerol:sn-glycerol-3-phosphate 3-phosphatidyltransferase (rxn10264_c), EC 2.7.8.5
   Glycerol-3-phosphate + CDP-1,2-diisohexadecanoylglycerol ⇌ CMP + Diisohexadecanoylphosphatidylglycerophosphate  (cytosol)
   Genes: 1435040_._3_._peg_._320

56. glycerol-3-phosphate dehydrogenase (menaquinone-8) (rxn08557_c), EC 1.1.99.5
   Glycerol-3-phosphate + Menaquinone 8 → Glycerone-phosphate + Menaquinol 8  (cytosol)
   Genes: 1435040_._3_._peg_._2060

57. Phosphatidylglycerol synthase (n-C18:0) (rxn09113_c), EC 2.7.8.5
   Glycerol-3-phosphate + CDP-1,2-dioctadecanoylglycerol ⇌ CMP + Phosphatidylglycerophosphate dioctadecanoyl  (cytosol)
   Genes: 1435040_._3_._peg_._320

58. Phosphatidylglycerol synthase (n-C14:1) (rxn09110_c), EC 2.7.8.5
   Glycerol-3-phosphate + CDP-1,2-ditetradec-7-enoylglycerol ⇌ CMP + Phosphatidylglycerophosphate ditetradec-7-enoyl  (cytosol)
   Genes: 1435040_._3_._peg_._320

59. Phosphatidylglycerol synthase (n-C14:0) (rxn09109_c), EC 2.7.8.5
   Glycerol-3-phosphate + CDP-1,2-ditetradecanoylglycerol ⇌ CMP + Phosphatidylglycerophosphate ditetradecanoyl  (cytosol)
   Genes: 1435040_._3_._peg_._320

60. isoheptadecanoyl-CDPdiacylglycerol:sn-glycerol-3-phosphate 3-phosphatidyltransferase (rxn10259_c), EC 2.7.8.5
   Glycerol-3-phosphate + CDP-1,2-diisoheptadecanoylglycerol ⇌ CMP + Diisoheptadecanoylphosphatidylglycerophosphate  (cytosol)
   Genes: 1435040_._3_._peg_._320

61. isoheptadecanoyl-Phosphatidylglycerophosphate phosphohydrolase (rxn10265_c), EC 3.1.3.27
   H2O + Diisoheptadecanoylphosphatidylglycerophosphate → Phosphate + H+ + Diisoheptadecanoylphosphatidylglycerol  (cytosol)

62. isoheptadecanoyl-cardiolipin synthase (rxn10337_c)
   2 Diisoheptadecanoylphosphatidylglycerol → Glycerol + Isoheptadecanoylcardiolipin (B. subtilis)  (cytosol)

63. isotetradecanoyl-CDPdiacylglycerol:sn-glycerol-3-phosphate 3-phosphatidyltransferase (rxn10261_c), EC 2.7.8.5
   Glycerol-3-phosphate + CDP-1,2-diisotetradecanoylglycerol ⇌ CMP + Diisotetradecanoylphosphatidylglycerophosphate  (cytosol)
   Genes: 1435040_._3_._peg_._320

64. Phosphatidylglycerol synthase (n-C12:0) (rxn09108_c), EC 2.7.8.5
   Glycerol-3-phosphate + CDP-1,2-didodecanoylglycerol ⇌ CMP + Phosphatidylglycerophosphate didodecanoyl  (cytosol)
   Genes: 1435040_._3_._peg_._320

65. Phosphatidylglycerol synthase (n-C16:1) (rxn09112_c), EC 2.7.8.5
   Glycerol-3-phosphate + CDP-1,2-dihexadec-9-enoylglycerol ⇌ CMP + Phosphatidylglycerophosphate dihexadec-9-enoyl  (cytosol)
   Genes: 1435040_._3_._peg_._320

66. anteisoheptadecanoyl-glycerol-3-phosphate O-acyltransferase (rxn10206_c), EC 2.3.1.15
   Glycerol-3-phosphate + fa12coa → CoA + 1-anteisoheptadecanoyl-sn-glycerol 3-phosphate  (cytosol)

67. Lysophospholipase L2 (2-acylglycerophosphotidate, n-C18:0) (rxn08822_c), EC 3.1.1.5
   2 H+ + Glycerol-3-phosphate + ocdca → H2O + 2-octadecanoyl-sn-glycerol 3-phosphate  (cytosol)

68. Phospholipase A1 (phosphatidate, n-C18:0) (periplasm) (rxn09128_c), EC 3.1.1.32
   H+ + ocdca + 2-octadecanoyl-sn-glycerol 3-phosphate → H2O + 1,2-dioctadecanoyl-sn-glycerol 3-phosphate  (cytosol)

69. CDP-diacylglycerol synthetase (n-C18:0) (rxn08311_c), EC 2.7.7.41
   CTP + 1,2-dioctadecanoyl-sn-glycerol 3-phosphate ⇌ PPi + H+ + CDP-1,2-dioctadecanoylglycerol  (cytosol)
   Genes: 1435040_._3_._peg_._925

70. diacylglycerol kinase (n-C18:0) (rxn08299_c), EC 2.7.1.107
   ATP + 1,2-Diacyl-sn-glycerol dioctadecanoyl ⇌ ADP + 1,2-dioctadecanoyl-sn-glycerol 3-phosphate  (cytosol)
   Genes: 1435040_._3_._peg_._1001

71. isoheptadecanoyl-glycerol-3-phosphate O-acyltransferase (rxn10205_c), EC 2.3.1.15
   Glycerol-3-phosphate + fa11coa → CoA + 1-isoheptadecanoyl-sn-glycerol 3-phosphate  (cytosol)

72. isoheptadecanoyl-1-acylglycerol-3-phosphate O-acyltransferase (rxn10214_c), EC 2.3.1.51
   fa11coa + 1-isoheptadecanoyl-sn-glycerol 3-phosphate → CoA + H+ + 1,2-diisoheptadecanoyl-sn-glycerol 3-phosphate  (cytosol)

73. isoheptadecanoyl-Diacylglycerol kinase (rxn10253_c), EC 2.7.1.107
   ATP + 1,2-Diisoheptadecanoyl-sn-glycerol ⇌ ADP + 1,2-diisoheptadecanoyl-sn-glycerol 3-phosphate  (cytosol)
   Genes: 1435040_._3_._peg_._1001

74. isoheptadecanoyl-phosphatidate cytidylyltransferase (rxn10220_c), EC 2.7.7.41
   CTP + 1,2-diisoheptadecanoyl-sn-glycerol 3-phosphate ⇌ PPi + H+ + CDP-1,2-diisoheptadecanoylglycerol  (cytosol)
   Genes: 1435040_._3_._peg_._925

75. isoheptadecanoyl-CDPdiacylglycerol-serine O-phosphatidyltransferase (rxn10226_c), EC 2.7.8.8
   L-Serine + CDP-1,2-diisoheptadecanoylglycerol → CMP + 2 H+ + Diisoheptadecanoylphosphatidylserine  (cytosol)

76. isoheptadecanoyl-phosphatidylserine decarboxylase (rxn10232_c), EC 4.1.1.65
   2 H+ + Diisoheptadecanoylphosphatidylserine → CO2 + Diisoheptadecanoylphosphatidylethanolamine  (cytosol)

77. anteisoheptadecanoyl-CDPdiacylglycerol-serine O-phosphatidyltransferase (rxn10227_c), EC 2.7.8.8
   L-Serine + CDP-1,2-dianteisoheptadecanoylglycerol → CMP + 2 H+ + Dianteisoheptadecanoylphosphatidylserine  (cytosol)

78. anteisoheptadecanoyl-phosphatidylserine decarboxylase (rxn10233_c), EC 4.1.1.65
   2 H+ + Dianteisoheptadecanoylphosphatidylserine → CO2 + Dianteisoheptadecanoylphosphatidylethanolamine  (cytosol)

79. 12-methyl-tetra-decanoyl-ACP:[acyl-carrier-protein] transferase (rxn05451_c), EC 2.3.1.0
   CoA + 2 H+ + 12-methyl-tetra-decanoyl-ACP ⇌ fa4coa + ACP  (cytosol)
   Genes: 1435040_._3_._peg_._1717

80. 12-methyl-tridecanoyl-ACP:[acyl-carrier-protein] transferase (rxn05455_c), EC 2.3.1.0
   CoA + 2 H+ + 12-methyl-tridecanoyl-ACP ⇌ fa1coa + ACP  (cytosol)
   Genes: 1435040_._3_._peg_._1717

81. 15-methyl-hexa-decanoyl-ACP:[acyl-carrier-protein] transferase (rxn05454_c), EC 2.3.1.0
   CoA + 2 H+ + 15-methyl-hexa-decanoyl-ACP ⇌ fa11coa + ACP  (cytosol)
   Genes: 1435040_._3_._peg_._1717

82. 3-methylbutanoyl-CoA:[acyl-carrier-protein] transferase (rxn05383_c), EC 2.3.1.0
   Isovaleryl-CoA + ACP ⇌ CoA + H+ + isovaleryl-ACP  (cytosol)
   Genes: 1435040_._3_._peg_._1717

83. 3-methylbutanoyl-ACP:malonyl-[acyl-carrier-protein] C-acyltransferase (decarboxylating) (rxn05384_c), EC 2.3.1.0
   Malonyl-acyl-carrierprotein- + isovaleryl-ACP → CO2 + ACP + 5-methyl-3-oxo-hexanoyl-ACP  (cytosol)
   Genes: 1435040_._3_._peg_._1715 and 1435040_._3_._peg_._1720

84. 5-methyl-3-oxo-hexanoyl-ACP:NADP+ oxidoreductase (rxn05385_c), EC 1.1.1.0
   NADPH + H+ + 5-methyl-3-oxo-hexanoyl-ACP → NADP + 5-methyl-3-hydroxy-hexanoyl-ACP  (cytosol)

85. 5-methyl-3-hydroxy-hexanoyl-ACP hydro-lyase (rxn05386_c), EC 4.2.1.0
   5-methyl-3-hydroxy-hexanoyl-ACP → H2O + 5-methyl-trans-hex-2-enoyl-ACP  (cytosol)

86. 5-methyl-trans-hex-2-enoyl-ACP:NAD+ oxidoreductase (A-specific) (rxn05439_c), EC 1.3.1.0
   NADH + H+ + 5-methyl-trans-hex-2-enoyl-ACP → NAD + 5-methyl-hexanoyl-ACP  (cytosol)

87. 5-methyl-hexanoyl-ACP:malonyl-[acyl-carrier-protein] C-acyltransferase (decarboxylating) (rxn05388_c), EC 2.3.1.0
   Malonyl-acyl-carrierprotein- + 5-methyl-hexanoyl-ACP → CO2 + ACP + 7-methyl-3-oxo-octanoyl-ACP  (cytosol)
   Genes: 1435040_._3_._peg_._1715 and 1435040_._3_._peg_._1720

88. 7-methyl-3-oxo-octanoyl-ACP:NADP+ oxidoreductase (rxn05389_c), EC 1.1.1.0
   NADPH + H+ + 7-methyl-3-oxo-octanoyl-ACP → NADP + 7-methyl-3-hydroxy-octanoyl-ACP  (cytosol)

89. 7-methyl-3-hydroxy-octanoyl-ACP hydro-lyase (rxn05390_c), EC 4.2.1.0
   7-methyl-3-hydroxy-octanoyl-ACP → H2O + 7-methyl-trans-oct-2-enoyl-ACP  (cytosol)

90. 7-methyl-trans-oct-2-enoyl-ACP:NAD+ oxidoreductase (A-specific) (rxn05440_c), EC 1.3.1.0
   NADH + H+ + 7-methyl-trans-oct-2-enoyl-ACP → NAD + 7-methyl-octanoyl-ACP  (cytosol)

91. 7-methyl-octanoyl-ACP:malonyl-[acyl-carrier-protein] C-acyltransferase (decarboxylating) (rxn05392_c), EC 2.3.1.0
   Malonyl-acyl-carrierprotein- + 7-methyl-octanoyl-ACP → CO2 + ACP + 9-methyl-3-oxo-decanoyl-ACP  (cytosol)
   Genes: 1435040_._3_._peg_._1715 and 1435040_._3_._peg_._1720

92. 9-methyl-3-oxo-decanoyl-ACP:NADP+ oxidoreductase (rxn05393_c), EC 1.1.1.0
   NADPH + H+ + 9-methyl-3-oxo-decanoyl-ACP → NADP + 9-methyl-3-hydroxy-decanoyl-ACP  (cytosol)

93. 9-methyl-3-hydroxy-decanoyl-ACP hydro-lyase (rxn05394_c), EC 4.2.1.0
   9-methyl-3-hydroxy-decanoyl-ACP → H2O + 9-methyl-trans-dec-2-enoyl-ACP  (cytosol)

94. 9-methyl-trans-dec-2-enoyl-ACP:NADP+ oxidoreductase (A-specific) (rxn05395_c), EC 1.3.1.0
   NADPH + H+ + 9-methyl-trans-dec-2-enoyl-ACP → NADP + 9-methyl-decanoyl-ACP  (cytosol)

95. 9-methyl-decanoyl-ACP:malonyl-[acyl-carrier-protein] C-acyltransferase (decarboxylating) (rxn05396_c), EC 2.3.1.0
   Malonyl-acyl-carrierprotein- + 9-methyl-decanoyl-ACP → CO2 + ACP + 11-methyl-3-oxo-dodecanoyl-ACP  (cytosol)
   Genes: 1435040_._3_._peg_._1715 and 1435040_._3_._peg_._1720

96. 11-methyl-3-oxo-dodecanoyl-ACP:NADP+ oxidoreductase (rxn05397_c), EC 1.1.1.0
   NADPH + H+ + 11-methyl-3-oxo-dodecanoyl-ACP → NADP + 11-methyl-3-hydroxy-dodecanoyl-ACP  (cytosol)

97. 11-methyl-3-hydroxy-dodecanoyl-ACP hydro-lyase (rxn05398_c), EC 4.2.1.0
   11-methyl-3-hydroxy-dodecanoyl-ACP → H2O + 11-methyl-trans-dodec-2-enoyl-ACP  (cytosol)

98. 11-methyl-trans-dodec-2-enoyl-ACP:NAD+ oxidoreductase (A-specific) (rxn05442_c), EC 1.3.1.0
   NADH + H+ + 11-methyl-trans-dodec-2-enoyl-ACP → NAD + 11-methyl-dodecanoyl-ACP  (cytosol)

99. 11-methyl-dodecanoyl-ACP:malonyl-[acyl-carrier-protein] C-acyltransferase (decarboxylating) (rxn05400_c), EC 2.3.1.0
   Malonyl-acyl-carrierprotein- + 11-methyl-dodecanoyl-ACP → CO2 + ACP + 13-methyl-3-oxo-tetra-decanoyl-ACP  (cytosol)
   Genes: 1435040_._3_._peg_._1715 and 1435040_._3_._peg_._1720

100. 13-methyl-3-oxo-tetra-decanoyl-ACP:NADP+ oxidoreductase (rxn05401_c), EC 1.1.1.0
   NADPH + H+ + 13-methyl-3-oxo-tetra-decanoyl-ACP → NADP + 13-methyl-3-hydroxy-tetra-decanoyl-ACP  (cytosol)

101. 13-methyl-3-hydroxy-tetra-decanoyl-ACP hydro-lyase (rxn05402_c), EC 4.2.1.0
   13-methyl-3-hydroxy-tetra-decanoyl-ACP → H2O + 13-methyl-trans-tetra-dec-2-enoyl-ACP  (cytosol)

102. 13-methyl-trans-tetra-dec-2-enoyl-ACP:NAD+ oxidoreductase (A-specific) (rxn05443_c), EC 1.3.1.0
   NADH + H+ + 13-methyl-trans-tetra-dec-2-enoyl-ACP → NAD + 13-methyl-tetra-decanoyl-ACP  (cytosol)

103. 13-methyl-tetra-decanoyl-ACP:malonyl-[acyl-carrier-protein] C-acyltransferase (decarboxylating) (rxn05404_c), EC 2.3.1.0
   Malonyl-acyl-carrierprotein- + 13-methyl-tetra-decanoyl-ACP → CO2 + ACP + 15-methyl-3-oxo-hexa-decanoyl-ACP  (cytosol)
   Genes: 1435040_._3_._peg_._1715 and 1435040_._3_._peg_._1720

104. 15-methyl-3-oxo-hexa-decanoyl-ACP:NADP+ oxidoreductase (rxn05405_c), EC 1.1.1.0
   NADPH + H+ + 15-methyl-3-oxo-hexa-decanoyl-ACP → NADP + 15-methyl-3-hydroxy-hexa-decanoyl-ACP  (cytosol)

105. 15-methyl-3-hydroxy-hexa-decanoyl-ACP hydro-lyase (rxn05406_c), EC 4.2.1.0
   15-methyl-3-hydroxy-hexa-decanoyl-ACP → H2O + 15-methyl-trans-hexa-dec-2-enoyl-ACP  (cytosol)

106. 15-methyl-trans-hexa-dec-2-enoyl-ACP:NAD+ oxidoreductase (A-specific) (rxn05444_c), EC 1.3.1.0
   NADH + H+ + 15-methyl-trans-hexa-dec-2-enoyl-ACP → NAD + 15-methyl-hexa-decanoyl-ACP  (cytosol)

107. 4-methyl-3-oxo-hexanoyl-ACP:NADP+ oxidoreductase (rxn05360_c), EC 1.1.1.0
   NADPH + H+ + 4-methyl-3-oxo-hexanoyl-ACP → NADP + 4-methyl-3-hydroxy-hexanoyl-ACP  (cytosol)

108. 4-methyl-3-hydroxy-hexanoyl-ACP hydro-lyase (rxn05361_c), EC 4.2.1.0
   4-methyl-3-hydroxy-hexanoyl-ACP → H2O + 4-methyl-trans-hex-2-enoyl-ACP  (cytosol)

109. 4-methyl-trans-hex-2-enoyl-ACP:NAD+ oxidoreductase (A-specific) (rxn05433_c), EC 1.3.1.0
   NADH + H+ + 4-methyl-trans-hex-2-enoyl-ACP → NAD + 4-methyl-hexanoyl-ACP  (cytosol)

110. 4-methyl-hexanoyl-ACP:malonyl-[acyl-carrier-protein] C-acyltransferase (decarboxylating) (rxn05363_c), EC 2.3.1.0
   Malonyl-acyl-carrierprotein- + 4-methyl-hexanoyl-ACP → CO2 + ACP + 6-methyl-3-oxo-octanoyl-ACP  (cytosol)
   Genes: 1435040_._3_._peg_._1715 and 1435040_._3_._peg_._1720

111. 6-methyl-3-oxo-octanoyl-ACP:NADP+ oxidoreductase (rxn05364_c), EC 1.1.1.0
   NADPH + H+ + 6-methyl-3-oxo-octanoyl-ACP → NADP + 6-methyl-3-hydroxy-octanoyl-ACP  (cytosol)

112. 6-methyl-3-hydroxy-octanoyl-ACP hydro-lyase (rxn05365_c), EC 4.2.1.0
   6-methyl-3-hydroxy-octanoyl-ACP → H2O + 6-methyl-trans-oct-2-enoyl-ACP  (cytosol)

113. 6-methyl-trans-oct-2-enoyl-ACP:NAD+ oxidoreductase (A-specific) (rxn05434_c), EC 1.3.1.0
   NADH + H+ + 6-methyl-trans-oct-2-enoyl-ACP → NAD + 6-methyl-octanoyl-ACP  (cytosol)

114. 6-methyl-octanoyl-ACP:malonyl-[acyl-carrier-protein] C-acyltransferase (decarboxylating) (rxn05367_c), EC 2.3.1.0
   Malonyl-acyl-carrierprotein- + 6-methyl-octanoyl-ACP → CO2 + ACP + 8-methyl-3-oxo-decanoyl-ACP  (cytosol)
   Genes: 1435040_._3_._peg_._1715 and 1435040_._3_._peg_._1720

115. 8-methyl-3-oxo-decanoyl-ACP:NADP+ oxidoreductase (rxn05368_c), EC 1.1.1.0
   NADPH + H+ + 8-methyl-3-oxo-decanoyl-ACP → NADP + 8-methyl-3-hydroxy-decanoyl-ACP  (cytosol)

116. 8-methyl-3-hydroxy-decanoyl-ACP hydro-lyase (rxn05369_c), EC 4.2.1.0
   8-methyl-3-hydroxy-decanoyl-ACP → H2O + 8-methyl-trans-dec-2-enoyl-ACP  (cytosol)

117. 8-methyl-trans-dec-2-enoyl-ACP:NAD+ oxidoreductase (A-specific) (rxn05435_c), EC 1.3.1.0
   NADH + H+ + 8-methyl-trans-dec-2-enoyl-ACP → NAD + 8-methyl-decanoyl-ACP  (cytosol)

118. 8-methyl-decanoyl-ACP:malonyl-[acyl-carrier-protein] C-acyltransferase (decarboxylating) (rxn05371_c), EC 2.3.1.0
   Malonyl-acyl-carrierprotein- + 8-methyl-decanoyl-ACP → CO2 + ACP + 10-methyl-3-oxo-dodecanoyl-ACP  (cytosol)
   Genes: 1435040_._3_._peg_._1715 and 1435040_._3_._peg_._1720

119. 10-methyl-3-oxo-dodecanoyl-ACP:NADP+ oxidoreductase (rxn05372_c), EC 1.1.1.0
   NADPH + H+ + 10-methyl-3-oxo-dodecanoyl-ACP → NADP + 10-methyl-3-hydroxy-dodecanoyl-ACP  (cytosol)

120. 10-methyl-3-hydroxy-dodecanoyl-ACP hydro-lyase (rxn05373_c), EC 4.2.1.0
   10-methyl-3-hydroxy-dodecanoyl-ACP → H2O + 10-methyl-trans-dodec-2-enoyl-ACP  (cytosol)

121. 10-methyl-trans-dodec-2-enoyl-ACP:NAD+ oxidoreductase (A-specific) (rxn05436_c), EC 1.3.1.0
   NADH + H+ + 10-methyl-trans-dodec-2-enoyl-ACP → NAD + 10-methyl-dodecanoyl-ACP  (cytosol)

122. 10-methyl-dodecanoyl-ACP:malonyl-[acyl-carrier-protein] C-acyltransferase (decarboxylating) (rxn05375_c), EC 2.3.1.0
   Malonyl-acyl-carrierprotein- + 10-methyl-dodecanoyl-ACP → CO2 + ACP + 12-methyl-3-oxo-tetra-decanoyl-ACP  (cytosol)
   Genes: 1435040_._3_._peg_._1715 and 1435040_._3_._peg_._1720

123. 12-methyl-3-oxo-tetra-decanoyl-ACP:NADP+ oxidoreductase (rxn05376_c), EC 1.1.1.0
   NADPH + H+ + 12-methyl-3-oxo-tetra-decanoyl-ACP → NADP + 12-methyl-3-hydroxy-tetra-decanoyl-ACP  (cytosol)

124. 12-methyl-3-hydroxy-tetra-decanoyl-ACP hydro-lyase (rxn05377_c), EC 4.2.1.0
   12-methyl-3-hydroxy-tetra-decanoyl-ACP → H2O + 12-methyl-trans-tetra-dec-2-enoyl-ACP  (cytosol)

125. 12-methyl-trans-tetra-dec-2-enoyl-ACP:NAD+ oxidoreductase (A-specific) (rxn05437_c), EC 1.3.1.0
   NADH + H+ + 12-methyl-trans-tetra-dec-2-enoyl-ACP → NAD + 12-methyl-tetra-decanoyl-ACP  (cytosol)

126. 12-methyl-tetra-decanoyl-ACP:malonyl-[acyl-carrier-protein] C-acyltransferase (decarboxylating) (rxn05379_c), EC 2.3.1.0
   Malonyl-acyl-carrierprotein- + 12-methyl-tetra-decanoyl-ACP → CO2 + ACP + 14-methyl-3-oxo-hexa-decanoyl-ACP  (cytosol)
   Genes: 1435040_._3_._peg_._1715 and 1435040_._3_._peg_._1720

127. 14-methyl-3-oxo-hexa-decanoyl-ACP:NADP+ oxidoreductase (rxn05380_c), EC 1.1.1.0
   NADPH + H+ + 14-methyl-3-oxo-hexa-decanoyl-ACP → NADP + 14-methyl-3-hydroxy-hexa-decanoyl-ACP  (cytosol)

128. 14-methyl-3-hydroxy-hexa-decanoyl-ACP hydro-lyase (rxn05381_c), EC 4.2.1.0
   14-methyl-3-hydroxy-hexa-decanoyl-ACP → H2O + 14-methyl-trans-hexa-dec-2-enoyl-ACP  (cytosol)

129. 14-methyl-trans-hexa-dec-2-enoyl-ACP:NADP+ oxidoreductase (A-specific) (rxn05382_c), EC 1.3.1.0
   NADPH + H+ + 14-methyl-trans-hexa-dec-2-enoyl-ACP → NADP + 14-methyl-hexa-decanoyl-ACP  (cytosol)

130. DNA replication (rxn13783_c)
   → DNA replication  (cytosol)
   Genes: (1435040_._3_._peg_._2494 or 1435040_._3_._peg_._372 or 1435040_._3_._peg_._374) and (1435040_._3_._peg_._3487 or 1435040_._3_._peg_._832) and (1435040_._3_._peg_._902 or 1435040_._3_._peg_._910) and 1435040_._3_._peg_._1118 and 1435040_._3_._peg_._1127 and 1435040_._3_._peg_._1128 and 1435040_._3_._peg_._1155 and 1435040_._3_._peg_._1162 and 1435040_._3_._peg_._1163 and 1435040_._3_._peg_._1173 and 1435040_._3_._peg_._2139 and 1435040_._3_._peg_._2410 and 1435040_._3_._peg_._2456 and 1435040_._3_._peg_._362 and 1435040_._3_._peg_._363 and 1435040_._3_._peg_._369 and 1435040_._3_._peg_._370 and 1435040_._3_._peg_._455 and 1435040_._3_._peg_._951

131. ATP:guanidinoethyyl-methyl-phosphate phosphotransferase (rxn03046_c), EC 2.7.3.7
   ATP + Guanidinoethyl methyl phosphate ⇌ ADP + H+ + N'-Phosphoguanidinoethyl methyl phosphate  (cytosol)
   Genes: 1435040_._3_._peg_._157

132. ATP:D-ribose-5-phosphate 1-phosphotransferase (rxn00771_c), EC 2.7.1.18
   ATP + H+ + ribose-5-phosphate ⇌ ADP + Ribose 1,5-bisphosphate  (cytosol)
   Genes: 1435040_._3_._peg_._2336

133. isopentadecanoyl-lipoteichoic acid synthesis (n=24), linked, glucose substituted (rxn10304_c), EC 2.4.1.52
   24 UDP-glucose + Isopentadecanoyllipoteichoic acid (n=24), linked, unsubstituted ⇌ 24 UDP + Isopentadecanoyllipoteichoic acid (n=24), linked, glucose substituted  (cytosol)
   Genes: 1435040_._3_._peg_._251 or 1435040_._3_._peg_._267 or 1435040_._3_._peg_._268 or 1435040_._3_._peg_._270

134. rxn03463 (rxn03463_c), EC 2.4.99.8
   CMP-N-acetylneuraminate + GT1a ⇌ CMP + H+ + GQ1  (cytosol)
   Genes: 1435040_._3_._peg_._881

135. Acylneuraminyl hydrolase (rxn03465_c), EC 3.2.1.18
   Neu5Ac + GT1b ⇌ H2O + GQ1  (cytosol)
   Genes: 1435040_._3_._peg_._2029 or 1435040_._3_._peg_._3285

136. Lactose galactohydrolase (rxn00816_c), EC 3.2.1.108, 3.2.1.23
   H2O + LACT ⇌ D-Glucose + Galactose  (cytosol)
   Genes: 1435040_._3_._peg_._2753 or 1435040_._3_._peg_._2753

137. Maltodextrin glucosidase (maltopentaose) (rxn08934_c)
   H2O + Maltopentaose ⇌ D-Glucose + Maltotetraose  (cytosol)
   Genes: 1435040_._3_._peg_._2197 or 1435040_._3_._peg_._2984

138. D-Glucose-1-phosphate:D-glucose-1-phosphate 6-phosphotransferase (rxn00013_c), EC 2.7.1.41
   2 H+ + 2 Glucose-1-phosphate ⇌ D-Glucose + D-glucose-1,6-biphosphate  (cytosol)
   Genes: 1435040_._3_._peg_._3424

139. Maltodextrin glucosidase (maltohexaose) (rxn08935_c)
   H2O + Maltohexaose ⇌ D-Glucose + Maltopentaose  (cytosol)
   Genes: 1435040_._3_._peg_._2197 or 1435040_._3_._peg_._2984

140. Maltodextrin glucosidase (maltotetraose) (rxn08933_c)
   H2O + Maltotetraose ⇌ D-Glucose + Amylotriose  (cytosol)
   Genes: 1435040_._3_._peg_._2197 or 1435040_._3_._peg_._2984

141. D-glucose aldose-ketose-isomerase (rxn00223_c), EC 5.3.1.5
   D-Glucose ⇌ D-Fructose  (cytosol)
   Genes: 1435040_._3_._peg_._2388

142. ATP:D-fructose 6-phosphotransferase (rxn00547_c), EC 2.7.1.1, 2.7.1.4
   ATP + D-Fructose ⇌ ADP + H+ + D-fructose-6-phosphate  (cytosol)
   Genes: 1435040_._3_._peg_._130

143. ITP:D-fructose-6-phosphate 1-phosphotransferase (rxn00557_c), EC 2.7.1.11
   ITP + D-fructose-6-phosphate ⇌ H+ + IDP + D-fructose-1,6-bisphosphate  (cytosol)
   Genes: 1435040_._3_._peg_._2323

144. UTP:D-fructose-6-phosphate 1-phosphotransferase (rxn00556_c), EC 2.7.1.11
   UTP + D-fructose-6-phosphate ⇌ UDP + H+ + D-fructose-1,6-bisphosphate  (cytosol)
   Genes: 1435040_._3_._peg_._2323

145. ADP:D-fructose-6-phosphate 1-phosphotransferase (rxn04043_c), EC 2.7.1.146
   ADP + D-fructose-6-phosphate ⇌ AMP + 2 H+ + D-fructose-1,6-bisphosphate  (cytosol)
   Genes: 1435040_._3_._peg_._2799

146. CTP:D-fructose-6-phosphate 1-phosphotransferase (rxn00554_c), EC 2.7.1.11
   CTP + D-fructose-6-phosphate ⇌ H+ + CDP + D-fructose-1,6-bisphosphate  (cytosol)
   Genes: 1435040_._3_._peg_._2323

147. D-Mannitol-1-phosphate:NAD+ 5-oxidoreductase (rxn00546_c), EC 1.1.1.17
   NAD + D-mannitol-1-phosphate ⇌ NADH + H+ + D-fructose-6-phosphate  (cytosol)
   Genes: (1435040_._3_._peg_._1448 or 1435040_._3_._peg_._3347) or (1435040_._3_._peg_._1448 or 1435040_._3_._peg_._3347)

148. D-mannose-6-phosphate aldose-ketose-isomerase (rxn00559_c), EC 5.3.1.8
   D-mannose-6-phosphate ⇌ D-fructose-6-phosphate  (cytosol)
   Genes: 1435040_._3_._peg_._2757

149. D-glucose-6-phosphate aldose-ketose-isomerase (rxn00558_c), EC 5.3.1.9
   D-glucose-6-phosphate ⇌ D-fructose-6-phosphate  (cytosol)
   Genes: 1435040_._3_._peg_._2388

150. Maltodextrin glucosidase (maltoheptaose) (rxn08936_c)
   H2O + Maltoheptaose ⇌ D-Glucose + Maltohexaose  (cytosol)
   Genes: 1435040_._3_._peg_._2197 or 1435040_._3_._peg_._2984

151. beta-glucosidase (methyl-alpha-D-glucoside) (rxn09978_c), EC 3.2.1.21
   H2O + alpha-Methyl-D-glucoside ⇌ D-Glucose + Methanol  (cytosol)
   Genes: 1435040_._3_._peg_._2029 or 1435040_._3_._peg_._3285